One subsystem of AGORA2 Actinobacillus pleuropneumoniae serovar 2 str S1536, a genome-scale metabolic model of Actinobacillus pleuropneumoniae serovar 2 str S1536, version 2.01: 9 reactions and 9 genes.

1. 5aizc decarboxylase, EC 4.1.1.21
   5-amino-1-(5-phospho-D-ribosyl)imidazole-4-carboxylate + H+ → 5-amino-1-(5-phospho-D-ribosyl)imidazole + CO2  (cytosol)
   Genes: (APPSER2_RS03010 and APPSER2_RS03000) or APPSER2_RS03010 or APPSER2_RS03000
   MetaNetX MNXR81638

2. 5-Nucleotidase (IMP), EC 3.1.3.5, 3.1.3.99
   H2O + IMP → Inosine + phosphate  (cytosol)
   Genes: APPSER2_RS03565 or APPSER2_RS08785
   Rhea 27721; KEGG R01126; MetaNetX MNXR102030

3. Purine-Nucleoside Phosphorylase (Inosine), EC 2.4.2.1, 2.4.2.15
   Inosine + phosphate ⇌ Hypoxanthine + alpha-D-Ribose 1-phosphate  (cytosol)
   Genes: APPSER2_RS05020 or deoD
   Rhea 27649; KEGG R01863; MetaNetX MNXR103347

4. Purine-Nucleoside Phosphorylase (Deoxyinosine), EC 2.4.2.1, 2.4.2.4
   Deoxyinosine + phosphate ⇌ 2-Deoxy-D-ribose 1-phosphate + Hypoxanthine  (cytosol)
   Genes: APPSER2_RS05020 or deoD
   Rhea 27753; KEGG R02748; MetaNetX MNXR103348

5. Purine-Nucleoside Phosphorylase (Deoxyadenosine), EC 2.4.2.1
   2-deoxyadenosine + phosphate ⇌ 2-Deoxy-D-ribose 1-phosphate + Adenine  (cytosol)
   Genes: APPSER2_RS05020 or deoD
   Rhea 27745; KEGG R02557; MetaNetX MNXR103344

6. Purine-Nucleoside Phosphorylase (Deoxyguanosine), EC 2.4.2.1, 2.4.2.4
   Deoxyguanosine + phosphate ⇌ 2-Deoxy-D-ribose 1-phosphate + Guanine  (cytosol)
   Genes: APPSER2_RS05020 or deoD
   Rhea 27741; KEGG R01969; MetaNetX MNXR103346

7. Purine-Nucleoside Phosphorylase (Guanosine), EC 2.4.2.1, 2.4.2.15
   Guanosine + phosphate ⇌ Guanine + alpha-D-Ribose 1-phosphate  (cytosol)
   Genes: APPSER2_RS05020 or deoD
   Rhea 13236; KEGG R02147; MetaNetX MNXR103345

8. Purine nucleoside:orthophosphate ribosyltransferase
   Nebularine + phosphate ⇌ Purine + alpha-D-Ribose 1-phosphate  (cytosol)
   Genes: deoD

9. xanthine phosphoribosyltransferase, EC 2.4.2.22, 2.4.2.8
   5-Phospho-alpha-D-ribose 1-diphosphate + Xanthine → Diphosphate + Xanthosine 5-phosphate  (cytosol)
   Genes: APPSER2_RS03105 or APPSER2_RS01145 or WP_005600318.1
   KEGG R02142; MetaNetX MNXR105243

Genes: APPSER2_RS03010, APPSER2_RS03000, APPSER2_RS03565, APPSER2_RS08785, deoD, APPSER2_RS05020, APPSER2_RS03105, APPSER2_RS01145, WP_005600318.1

Subsystem: Purine catabolism